One subsystem of KBase model GCF_000195995.1, a genome-scale metabolic model of Salmonella enterica subsp. enterica serovar Typhi str. CT18: 4 reactions and 6 genes.
The model file names no subsystems; reactions are grouped by the subsystem or pathway that their identifiers have in BiGG, VMH, KEGG or MetaCyc, so a group may be only a fragment of its pathway.

1. 3-Hydroxypropionyl-CoA hydro-lyase, EC 4.2.1.116, 4.2.1.17
   3-Hydroxypropanoyl-CoA <=> H2O + Acrylyl-CoA  (cytosol)
   Genes: STY3577 and STY2620

2. L-aspartate 1-carboxy-lyase (beta-alanine-forming), EC 4.1.1.11, 4.1.1.15
   L-Aspartate + H+ => CO2 + beta-Alanine  (cytosol)
   Genes: STY0198

3. 3-aminopropanal:NAD+ oxidoreductase, EC 1.2.1.-, 1.2.1.19, 1.2.1.3
   NADH + 2 H+ + beta-Alanine <=> H2O + NAD + 3-Aminopropanal  (cytosol)
   Genes: STY3298 and HCM1.225 [HCM1_._225]

4. (R)-Pantoate:beta-alanine ligase (AMP-forming), EC 6.3.2.1
   ATP + beta-Alanine + Pantoate => PPi + AMP + 2 H+ + PAN  (cytosol)
   Genes: STY0199

Genes: STY3577, STY2620, STY0198, STY3298, HCM1.225, STY0199

Subsystem: beta-Alanine metabolism